EMBL GEMs Ralstonia pickettii 12J, a genome-scale metabolic model of Ralstonia pickettii 12J: subsystems with one or two reactions
The model file names no subsystems; reactions are grouped by the subsystem or pathway that their identifiers have in BiGG, VMH, KEGG or MetaCyc, so a group may be only a fragment of its pathway.

- CoA + 3-Oxoadipyl-CoA → Acetyl-CoA + Succinyl-CoA in the cytosol. 3-oxoadipyl-CoA thiolase (EC 2.3.1.174), encoded by WP_004627100.1 or WP_004631135.1.
Subsystem: Benzoate degradation

- 4-Aminobutanal + H2O + NADP+ → 4-Aminobutanoate + 2 H+ + NADPH in the cytosol. 4-Aminobutyraldehyde:NAD+ oxidoreductase (EC 1.2.1.3), encoded by WP_012430470.1.
Subsystem: Urea cycle and metabolism of amino groups

- N-Acetyl-D-glucosamine 6-phosphate ⇌ N-Acetyl-D-glucosamine 1-phosphate in the cytosol. Phosphoacetylglucosamine mutase (EC 5.4.2.3), no gene assigned.
Subsystem: Aminosugars metabolism

- Adenosine + GTP → AMP + GDP + H+ in the cytosol. Adenosine kinase, encoded by WP_012436436.1.
- Adenosine + DGTP → AMP + DGDP + H+ in the cytosol. Adenosine kinase, encoded by WP_012436436.1.
Subsystem: Purine synthesis

- 5-amino-1-(5-phospho-D-ribosyl)imidazole + H2O → 4-Amino-5-hydroxymethyl-2-methylpyrimidine + Glycolaldehyde + 0.5 O2 + Phosphate in the cytosol. 4 amino 5 hydroxymethyl 2 methylpyrimidine synthetase, no gene assigned.
Subsystem: Coenzymes and prosthetic groups

- 5-amino-1-(5-phospho-D-ribosyl)imidazole + ATP + CO2 + H2O → 5-amino-1-(5-phospho-D-ribosyl)imidazole-4-carboxylate + ADP + 2 H+ + Phosphate in the cytosol. Phosphoribosylaminoimidazole carboxylase  ATP dependent, encoded by WP_012434947.1 and WP_012434948.1.
Subsystem: Purine metabolism (De novo)

- 2-Oxoglutarate + D-Alanine ⇌ D-Glutamate + Pyruvate in the cytosol. D-alanine transaminase (EC 2.6.1.21), encoded by WP_012430486.1.
Subsystem: Stickland Reaction

- D-Glyceraldehyde + H+ + NADPH → Glycerol + NADP+ in the cytosol. Alcohol dehydrogenase  glycerol  NADP (EC 1.1.1.72), encoded by WP_012430496.1.
- D-Glyceraldehyde + H2O + NAD+ → (R)-Glycerate + 2 H+ + NADH in the cytosol. D-Glyceraldehyde dehydrogenase (EC 1.2.1.3), encoded by WP_012430470.1.
Subsystem: Glycerolipid metabolism

- Formaldehyde + H2O + NAD+ → Formate + 2 H+ + NADH in the cytosol. Aldehyde dehydrogenase  formaldehyde  NAD (EC 1.2.1.46), encoded by WP_012430470.1.
Subsystem: Redox Metabolism

- L-Arginine + H2O → Ornithine + Urea in the cytosol. Arginase (EC 3.5.3.1), encoded by WP_009239307.1.
Subsystem: Urea cycle/amino group metabolism

- 2 H+ [cytosol] + 2 Ferricytochrome c-553 [cytosol] + Menaquinol 6 [cytosol] → 4 H+ [extracellular space] + Menaquinone 6 [cytosol] + 2 Ferrocytochrome c-553 [cytosol]. BC10 new, no gene assigned.
- H+ + NADPH + Menaquinone 6 → NADP+ + Menaquinol 6 in the cytosol. NADPHQR, encoded by WP_012430045.1.
Subsystem: Respiratory chain

- Betaine aldehyde + H2O + NAD+ → Glycine betaine + 2 H+ + NADH in the cytosol. Betaine-aldehyde dehydrogenase (EC 1.2.1.8), encoded by WP_012430470.1.
- L-Serine → H+ + Pyruvate + Ammonia in the cytosol. SER AL (EC 4.3.1.19), encoded by WP_009239143.1 or WP_012435163.1.
Subsystem: Glycine, serine and threonine metabolism

- Betaine aldehyde + H2O + NADP+ → Glycine betaine + 2 H+ + NADPH in the cytosol. Betaine-aldehyde dehydrogenase (EC 1.2.1.8), encoded by WP_012430470.1.
Subsystem: Alternate Carbon and Nitrogen source, Amines and Polyamines Metabolism

- 2 H+ + Hydrogen peroxide + 2 Ferrocytochrome c-553 → 2 H2O + 2 Ferricytochrome c-553 in the cytosol. CCP (EC 1.11.1.5), encoded by WP_012435864.1.
Subsystem: ROS Detoxification

- Phosphate + Cellobiose ⇌ D-Glucose 1-phosphate + D-Glucose in the cytosol. Cellobiose phosphorylase (EC 2.4.1.20), no gene assigned.
Subsystem: Cellulose Metabolism

- Choline + NAD+ → Betaine aldehyde + H+ + NADH in the cytosol. Choline dehydrogenase (EC 1.1.1.1), encoded by WP_004628580.1 or WP_012434993.1.
Subsystem: Other Amino Acid Metabolism

- Choline + FAD → Betaine aldehyde + FADH2 in the cytosol. Choline dehydrogenase  FAD dependent (EC 1.1.99.1), encoded by WP_012430339.1.
Subsystem: Other function

- Cyanate [extracellular space] + H+ [extracellular space] → Cyanate [cytosol] + H+ [cytosol]. Cyanate transport via proton symport, encoded by D7S52_RS16490 [WP_012430513_1].
- D-Glucarate [extracellular space] + H+ [extracellular space] ⇌ D-Glucarate [cytosol] + H+ [cytosol]. D-glucarate transport via proton symport, reversible, encoded by WP_012430434.1.
Subsystem: Putative Transporters

- 2 H2O + Cyanophycin (multi-Larginyl-poli [L--aspartic acid]) polimer (n+2) → L-Arginine + L-Aspartate + Cyanophycin (multi-Larginyl-poli [L--aspartic acid]) polimer (n) in the cytosol. Cyanophycinase, no gene assigned.
- L-Arginine + L-Aspartate + 2 ATP + Cyanophycin (multi-Larginyl-poli [L--aspartic acid]) polimer (n) → 2 ADP + 2 H+ + 2 Phosphate + Cyanophycin (multi-Larginyl-poli [L--aspartic acid]) polimer (n+2) in the cytosol. Cyanophycin sinthetase, encoded by WP_012430098.1.
Subsystem: cyanophycin metabolism

- 2-Dehydro-3-deoxy-D-gluconate [extracellular space] + H+ [extracellular space] ⇌ 2-Dehydro-3-deoxy-D-gluconate [cytosol] + H+ [cytosol]. 2-dehydro-3-deoxy-D-gluconate transport via proton symport, reversible, no gene assigned.
Subsystem: Secondary transporters

- ATP + Deoxyguanosine → ADP + DGMP + H+ in the cytosol. Deoxyguanosine kinase (EC 2.7.1.113, 2.7.1.145, 2.7.1.74), encoded by WP_012436339.1.
- Guanosine + H2O → Guanine + D-Ribose in the cytosol. Gnnuc (EC 3.2.2.8), no gene assigned.
Subsystem: Purine metabolism

- Dihydroneopterin → Glycolaldehyde + 2 Amino 4 hydroxy 6 hydroxymethyl 7 8 dihydropteridine in the cytosol. Dihydroneopterin aldolase, no gene assigned.
- 4-Aminobenzoate + 2 Amino 4 hydroxy 6 hydroxymethyl 7 8 dihydropteridine → Dihydropteroate + H2O in the cytosol. Dihydropteroate synthase, encoded by WP_012435949.1.
Subsystem: Folate biosynthesis

- H+ + NADH + 6,7-Dihydrobiopterin → NAD+ + Tetrahydrobiopterin in the cytosol. 6,7-dihydropteridine reductase (EC 1.5.1.34), encoded by WP_012435899.1.
Subsystem: Tetrahydrobiopterin

- ATP + Deoxyinosine → ADP + DIMP in the cytosol. Deoxyinosine kinase, encoded by WP_012436339.1.
- 2 H2O + O2 + Urate → Allantoin + CO2 + Hydrogen peroxide in the cytosol. Uricase (EC 1.7.3.3), encoded by WP_004630888.1 or WP_009241106.1.
Subsystem: Nucleotides and nucleic acids

- 3 H+ + Malonyl-CoA + 2 NADPH + Octadecanoate (n-C18:0) → CO2 + CoA + H2O + 2 NADP+ + Arachidic acid in the cytosol. FAS200, no gene assigned.
- H2O + Phosphatidyl 1D myo inositol → 1,2-Diacyl-sn-glycerol (dihexadecanoyl, n-C16:0) + H+ + 1D-myo-Inositol 1-phosphate in the cytosol. PLCD, encoded by WP_012436447.1.
Subsystem: Fatty Acid Metabolism

- 3 H+ + Malonyl-[acyl-carrier protein] + 2 NADPH + Octadecanoyl-ACP (n-C18:0ACP) → Acyl carrier protein + CO2 + H2O + 2 NADP+ + Eicosanoyl-ACP (n-C20:0) in the cytosol. Fatty acid biosynthesis (n-C20:0), no gene assigned.
Subsystem: Fatty acid synthesis

- D-Fructose 1-phosphate ⇌ Dihydroxyacetone phosphate + D-Glyceraldehyde in the cytosol. D Fructose 1 phosphate D glyceraldehyde 3 phosphate lyase (EC 4.1.2.13), encoded by WP_004636117.1.
- GTP + H+ + D-Mannose 1-phosphate → GDP-D-mannose + Diphosphate in the cytosol. Mannose 1 phosphate guanylyltransferase (EC 2.7.7.13), encoded by WP_009239112.1.
Subsystem: Fructose and mannose metabolism

- Formate + NAD+ → CO2 + NADH in the cytosol. Formate dehydrogenase (EC 1.2.1.2), encoded by WP_004627318.1 and WP_012430309.1.
Subsystem: Methane metabolism

- FMN + H+ + NADPH → NADP+ + Flavin mononucleotide reduced in the cytosol. FMN reductase  NADPH dependent, no gene assigned.
Subsystem: Membrane bioenergetics

- Alpha-D-Galactose 1-phosphate + H+ + UTP ⇌ Diphosphate + UDPgalactose in the cytosol. Galactose 1 phosphate uridylyltransferase (EC 2.7.7.64), no gene assigned.
Subsystem: Galactose metabolism

- Glycolate + O2 → Glyoxylate + Hydrogen peroxide in the cytosol. Glycolate oxidase (EC 1.1.3.15), encoded by WP_004633273.1 or (WP_012436365.1 and WP_012436366.1 and WP_012436367.1).
- Glyoxylate + H2O + NAD+ → 2 H+ + NADH + Oxalate in the cytosol. Glyoxylate oxidase, encoded by WP_012430470.1.
Subsystem: Glyoxylate and dicarboxylate metabolism

- (R)-S-Lactoylglutathione ⇌ Reduced glutathione + Methylglyoxal in the cytosol. Glyoxalase I; Ni-dependent (EC 4.4.1.5), encoded by WP_004635533.1.
Subsystem: Calvin cycle/Pentose phosphate pathway

- 2 Reduced glutathione + Hydrogen peroxide → Oxidized glutathione + 2 H2O in the cytosol. Glutathione peridoxase (EC 1.11.1.9), encoded by WP_009239235.1 or WP_012436370.1.
Subsystem: Glutathione metabolism

- Hydroxymethylglutaryl CoA → Acetoacetate + Acetyl-CoA in the cytosol. Hydroxymethylglutaryl-CoA lyase (EC 4.1.3.4), encoded by WP_009239259.1 or WP_012435516.1.
Subsystem: Terpenoid backbone biosynthesis

- 2-C-methyl-D-erythritol 2,4-cyclodiphosphate + H+ → 1-hydroxy-2-methyl-2-(E)-butenyl 4-diphosphate + H2O in the cytosol. 2C-methyl-D-erythritol 2,4 cyclodiphosphate dehydratase, encoded by WP_004626306.1.
Subsystem: Polyprenyl Metabolism

- H+ + NADPH + 0.5 O2 → H2O + NADP+ in the cytosol. Mehler reaction (EC 1.6.3.2), encoded by WP_004629458.1.
Subsystem: Photosynthesis

- CoA + NAD+ + Propanal ⇌ H+ + NADH + Propanoyl-CoA in the cytosol. Methylmalonate-semialdehyde dehydrogenase (propanol) (EC 1.2.1.87), encoded by WP_012430307.1.
Subsystem: 1 2 Propanediol Catabolism

- CoA + Malonate semialdehyde + NAD+ → Acetyl-CoA + CO2 + NADH in the cytosol. Methylmalonate-semialdehyde dehydrogenase (malonic semialdehyde) (EC 1.2.1.27), encoded by WP_012430307.1.
Subsystem: Inositol Metabolism

- 3 H+ [cytosol] + NADH [cytosol] + Ubiquinone [cytosol] → NAD+ [cytosol] + 2 H+ [extracellular space] + Ubiquinol [cytosol]. NADH dehydrogenase, encoded by WP_004630799.1.
Subsystem: Energy Metabolism

- H+ + Nicotinate + 5-Phospho-alpha-D-ribose 1-diphosphate → Nicotinate D-ribonucleotide + Diphosphate in the cytosol. NAPRTase (EC 2.4.2.11), encoded by WP_012430614.1.
Subsystem: Nicotinate and nicotinamide metabolism

- H+ + Ammonia ⇌ Ammonium in the cytosol. Ammomnium proton dissociation, spontaneous (no gene).
Subsystem: Other

- ATP + H2O → ADP + H+ + Phosphate in the cytosol. Nucleoside-triphosphatase (ATP) (EC 3.6.4.9), encoded by WP_004634256.1 or WP_012435157.1 or WP_012436343.1.
- ATP + H2O → ADP + H+ + Phosphate in the cytosol. ATP maintenance requirement (EC 3.6.1.15, 3.6.1.3, 3.6.1.5), spontaneous (no gene).
Subsystem: Biomass and maintenance functions

- N2-Acetyl-L-ornithine + L-Glutamate ⇌ N-Acetyl-L-glutamate + Ornithine in the cytosol. Ornithine transacetylase (EC 2.3.1.35), encoded by WP_012436463.1 or WP_012436485.1.
Subsystem: Amino Acid Metabolism

- H+ + Pyruvate + Lipoamide → CO2 + S-Acetyldihydrolipoamide in the cytosol. Pyruvate dehydrogenase (lipoamide) (EC 1.2.4.1), encoded by WP_004635948.1.
- CoA + S-Acetyldihydrolipoamide ⇌ Acetyl-CoA + Dihydrolipoamide in the cytosol. Pyruvate dehydrogenase (dihydrolipoamide) reversible (EC 2.3.1.12), encoded by WP_012435903.1.
Subsystem: Gluconeogenesis

- O2 + L-Phenylalanine + Tetrahydrobiopterin → H2O + L-Tyrosine + 6,7-Dihydrobiopterin in the cytosol. L-Phenylalanine,tetrahydrobiopterin:oxygen oxidoreductase (4-hydroxylating) Phenylalanine, tyrosine and tryptophan biosynthesis EC:1.14.16.1, encoded by WP_012436746.1.
Subsystem: Homogentisate Pathway

- ATP + Diphosphate → ADP + Inorganic triphosphate in the cytosol. Polyphosphate kinase, encoded by WP_004634234.1 or WP_009239316.1.
- ATP + Phosphate → ADP + Diphosphate in the cytosol. Polyphosphate kinase, encoded by WP_009239316.1.
Subsystem: Respiration

- O2 + Pyridoxine → Hydrogen peroxide + Pyridoxal in the cytosol. Pyridoxine oxidase (EC 1.4.3.5), encoded by WP_004629452.1 or WP_012435847.1.
Subsystem: Vitamin B6 metabolism

- 2 Hydrogen peroxide + Pyridoxamine → 2 H2O + Ammonium + 0.5 O2 + Pyridoxal in the cytosol. Pyridoxal oxidase (EC 1.4.3.5), encoded by WP_004629452.1.
Subsystem: Pyridoxine Metabolism

- H2O + Raffinose → D-Fructose + Melibiose in the periplasm. Raffinose hydrolase (EC 3.2.1.26), no gene assigned.
Subsystem: Alternate Carbon source

- ATP + H+ + Sulfate → Adenosine 5'-phosphosulfate + Diphosphate in the cytosol. Sulfate adenylyltransferase (EC 2.7.7.4), encoded by WP_009241284.1 and WP_009241285.1.
Subsystem: Nucleotides

- D-Fructose 6-phosphate + UDPglucose → H+ + Sucrose 6-phosphate + UDP in the cytosol. Sucrose phosphate synthase (EC 2.4.1.14), encoded by WP_012435381.1.
Subsystem: Glycogen and sucrose metabolism

- H+ + NADPH + Succinyl-CoA ⇌ CoA + NADP+ + Succinic semialdehyde in the cytosol. Succinyl-coA reductase (NADPH) (EC 1.2.1.76), encoded by WP_009239376.1.
Subsystem: Oxidoreduction of electron transfer metabolites

- Hydrogen peroxide + Reduced thioredoxin → 2 H2O + Oxidized thioredoxin in the cytosol. Hydrogen peroxide reductase (thioredoxin) (EC 1.11.1.16), encoded by (trxA [WP_004626253_1] and WP_012435400.1) or (WP_004632947.1 and WP_012435400.1) or (WP_012435099.1 and WP_012435400.1).
Subsystem: Cofactor and Prosthetic Group Metabolism

- 2-Oxoglutarate + L-Tryptophan ⇌ L-Glutamate + Indolepyruvate in the cytosol. Tryptophan transaminase (EC 2.6.1.27), encoded by WP_004626622.1 or WP_004633584.1 or WP_012430306.1 or WP_012434969.1.
Subsystem: Tryptophan metabolism

- 2 H+ + H2O + Urea → CO2 + 2 Ammonium in the cytosol. Urease (EC 3.5.1.5), encoded by (WP_004630755.1 and D7S52_RS17860 [WP_004630759_1] and WP_012436053.1) or (WP_004630747.1 and WP_004630755.1 and D7S52_RS17860 [WP_004630759_1] and WP_004630760.1 and WP_012436051.1 and WP_012436052.1 and WP_012436053.1).
Subsystem: UREA CYCLE

- ATP [cytosol] + H2O [cytosol] + Urea [periplasm] → ADP [cytosol] + H+ [cytosol] + Phosphate [cytosol] + Urea [cytosol]. Urea transport via ABC system (periplasm), encoded by WP_004630766.1 and WP_012436055.1 and WP_012436056.1 and WP_012436057.1 and WP_080515837.1.
Subsystem: Transport, ABC system